Organism: Caenorhabditis elegans
Category: Metabolic

## Summary
A triglyceride (TG, triacylglycerol, TAG, or triacylglyceride) is an ester derived from glycerol and three fatty acids. Triglycerides are the main constituents of body fat in humans and other animals, as well as vegetable fat (Wikipedia). De novo biosynthesis of triglycerides is also known as the phosphatidic acid pathway. All membrane-localized enzymes are coloured dark green in the image. First, dihydroxyacetone phosphate (or glycerone phosphate) from glycolysis is used by the cytoplasmic enzyme glycerol-3-phosphate dehydrogenase [NAD(+)] to synthesize sn-glycerol 3-phosphate. Second, the mitochondrial outer membrane enzyme glycerol-3-phosphate acyltransferase esterifies an acyl-group to the sn-1 position of sn-glycerol 3-phosphate to form 1-acyl-sn-glycerol 3-phosphate (lysophosphatidic acid or LPA). The next three steps are localized to the endoplasmic reticulum membrane. The enzyme 1-acyl-sn-glycerol-3-phosphate acyltransferase converts LPA into phosphatidic acid (1,2-diacyl-sn-glycerol 3-phosphate) by esterifying an acyl-group to the sn-2 position of the glycerol backbone. Next, phosphatidate phosphatase catalyzes the conversion of phosphatidic acid into diacylglycerol. Last, the enzyme diacylglycerol O-acyltransferase synthesizes triacylglycerol from diacylglycerol and a fatty acyl-CoA.

## Reactions
1. NADH + Dihydroxyacetone phosphate + Hydrogen Ion => NAD + Glycerol 3-phosphate; enzyme: Glycerol-3-phosphate dehydrogenase [NAD(+)], cytoplasmic (gpdh-2)
2. Tetradecanoyl-CoA + Glycerol 3-phosphate => Coenzyme A + LPA(14:0/0:0); enzyme: Probable glycerol-3-phosphate acyltransferase, mitochondrial (acl-6)
3. Transport: LPA(14:0/0:0) [Mitochondrial Outer Membrane] => LPA(14:0/0:0) [Endoplasmic Reticulum Membrane]
4. LPA(14:0/0:0) + Meadoyl-CoA => Coenzyme A + PA(14:0/20:3(5Z,8Z,11Z)); enzyme: Putative 1-acyl-sn-glycerol-3-phosphate acyltransferase acl-1 (acl-1)
5. Water + PA(14:0/20:3(5Z,8Z,11Z)) => DG(14:0/20:3(5Z,8Z,11Z)/0:0) + Phosphate; enzyme: LiPIN (Mammalian lipodystrophy associated) homolog (lpin-1)
6. DG(14:0/20:3(5Z,8Z,11Z)/0:0) + Eicosatetraenoyl-CoA => Coenzyme A + TG(14:0/20:3(5Z,8Z,11Z)/20:4(8Z,11Z,14Z,17Z)); enzyme: O-acyltransferase (mboa-2)

## Linked pathways
Glycolysis via Dihydroxyacetone phosphate

## Proteins
Probable glycerol-3-phosphate dehydrogenase 2 (gpdh-2, P34517); O-acyltransferase (mboa-2, Q9NCE1); LiPIN (Mammalian lipodystrophy associated) homolog (lpin-1, Q9XXT5); Putative 1-acyl-sn-glycerol-3-phosphate acyltransferase acl-1 (acl-1, Q93841); Probable glycerol-3-phosphate acyltransferase, mitochondrial (acl-6, Q22949)

## Metabolites
Coenzyme A; DG(14:0/20:3(5Z,8Z,11Z)/0:0); Dihydroxyacetone phosphate; Eicosatetraenoyl-CoA; Glycerol 3-phosphate; Hydrogen Ion; LPA(14:0/0:0); Meadoyl-CoA; NAD; NADH; PA(14:0/20:3(5Z,8Z,11Z)); Phosphate; TG(14:0/20:3(5Z,8Z,11Z)/20:4(8Z,11Z,14Z,17Z)); Tetradecanoyl-CoA; Water

Pathway: De Novo Triacylglycerol Biosynthesis TG(14:0/20:3(5Z,8Z,11Z)/20:4(8Z,11Z,14Z,17Z)) (SMP0085576, PW086595)